Zeatin biosynthesis in Desulfobacterium autotrophicum (strain ATCC 43914 / DSM 3382 / HRM2)
Subsystem of Path2Models BMID000000140781, a genome-scale metabolic model of Desulfobacterium autotrophicum (strain ATCC 43914 / DSM 3382 / HRM2). It holds 1 reaction and 1 gene.
The model assigns no subsystems; reactions are grouped by the KEGG pathway of their KEGG reaction, so a group may be only a fragment of its pathway. Arrows are two-way because the pipeline did not curate directions.

1. delta2-isopentenyl-diphosphate:tRNA isopentenyltransferase, EC 2.5.1.75, 2.5.1.8
   Dimethylallyl diphosphate + polynucleotide <=> diphosphate(3-) + tRNA containing 6-isopentenyladenosine  (intracellular)
   Genes: HRM2_22110